Exchange and demand reactions in Lactobacillus acetotolerans
Subsystem of Lactobacillus acetotolerans strain UBA5427 (Tjmoutinho/Lactobacillus), a genome-scale metabolic model of Lactobacillus acetotolerans. It holds 99 reactions.

Boundary reactions, extracellular, both ways: L-methionine R-oxide; Pb; Glycine; H+; L-alanylglycine; ala-L-Thr-L; ala-L-glu-L; Salicin; Cd2+; GLUM; D-Fructose; Glycerol-3-phosphate; H2O; Cu2+; D-Mannitol; Cys-Gly; Maltose; Glycerol; Gly-Met; Phosphate; L-Methionine; Choline sulfate; Zn2+; Choline; ala-L-asp-L; Sucrose; Dulcose; Gly-Phe; D-Serine; L-Glutamate; GABA; L-Serine; D-Methionine; N-Acetyl-D-glucosamine; Butyro-betaine; Gly-Cys; Ursin; XAN; Gly-Gln; Riboflavin; Sorbitol; D-Alanine; Mg; L-Malate; Na+; D-Mannose; BET; Gly-Tyr; fe3; Mn2+; Co2+; ARSENOBETAINE; L-Methionine S-oxide; 2-Oxoglutarate; Hg2+; Ala-Leu; gly-asp-L; D-Glucose; TRHL; HYXN; crotonobetaine; gly-pro-L; Gly-Leu; O2; gly-glu-L; Ala-Gln; Uracil; L-Glutamine; met-L-ala-L; gly-asn-L; K+; Ala-His; Thiamin; CELB; CO2; ocdca; L-Arginine; Dephospho-CoA; meso-2,6-Diaminopimelate; Sulfate; Heme; Spermidine; Deoxyadenosine; GTP; Adenosine; L-Isoleucine; NADP; Putrescine; Ca2+; L-Tryptophan; Cl-; Folate; L-Lysine; L-Valine; Thymidine; dGTP; CoA; Menaquinone 7.

Boundary reactions, cytosol, both ways: Biomass.